Path2Models BMID000000142525: Arachidonic acid metabolism
Organism: Listeria monocytogenes ATCC 19117
2 reactions and 1 gene.
The model assigns no subsystems; reactions are grouped by the KEGG pathway of their KEGG reaction, so a group may be only a fragment of its pathway. Arrows are two-way because the pipeline did not curate directions.

reaction | equation | compartment | EC | gene rule | PMID
Glutathione: 15-HPETE oxidoreductase | 15(S)-HPETE(1-) + 2 glutathione <=> glutathione disulfide(2-) + H2O + 15(S)-HETE(1-) | intracellular | 1.11.1.9 | LMOATCC19117_1005 | -
Glutathione: 5-HPETE oxidoreductase | 2 glutathione + 5(S)-HPTE <=> glutathione disulfide(2-) + H2O + 5-hydroxy-6E,8Z,11Z,14Z-icosatetraenoate | intracellular | 1.11.1.9 | LMOATCC19117_1005 | -